Shigella_3 (cgj-tang/MAMBO_MCMC_run), a genome-scale metabolic model of Shigella sonnei Ss046: subsystems with one or two reactions
The model file names no subsystems; reactions are grouped by the subsystem or pathway that their identifiers have in BiGG, VMH, KEGG or MetaCyc, so a group may be only a fragment of its pathway.

methylglyoxal degradation VI
- NAD + (R)-1,2-Propanediol <=> NADH + H+ + D-Lactaldehyde in the cytosol_0. Propane 1 2 diol NAD oxidoreductase (EC 1.1.1.77), encoded by fig|300269.12.peg.3527.

Biosynthesis of siderophore group nonribosomal peptides
- H2O + Isochorismate => Pyruvate + 2,3-Dihydroxy-2,3-dihydrobenzoate in the cytosol_0. Isochorismate pyruvate-hydrolase (EC 3.3.2.1), encoded by fig|300269.12.peg.632.
- NAD + 2,3-Dihydroxy-2,3-dihydrobenzoate => NADH + H+ + 2,3-Dihydroxybenzoate in the cytosol_0. 2,3-dihydro-2,3-dihydroxybenzoate:NAD+ oxidoreductase (EC 1.3.1.28), encoded by fig|300269.12.peg.633.

Flavone and flavonol biosynthesis
- UDP-apiose + Cosmetin <=> UDP + Apiin in the cytosol_0. UDP apiose apigenin 7 O beta D glucoside 2 O beta D apiofuranosyltransferase (EC 2.4.2.25), encoded by fig|300269.12.peg.439.
- S-Adenosyl-L-methionine + Apigenin <=> S-Adenosyl-homocysteine + H+ + Acacetin in the cytosol_0. S Adenosyl L methionine 5 7 4 trihydroxyflavone 4 O methyltransferase (EC 2.1.1.75), encoded by fig|300269.12.peg.1786.

S-adenosyl-L-methionine cycle I
- S-Ribosylhomocysteine => Homocysteine + 4-5-dihydroxy-2-3-pentanedione in the cytosol_0. S ribosylhomocysteine lyase (EC 4.4.1.21), encoded by fig|300269.12.peg.3381.

superpathway of purines degradation in plants
- H2O + H+ + Guanosine <=> NH3 + Xanthosine in the cytosol_0. Guanosine aminohydrolase (EC 3.5.4.15), encoded by fig|300269.12.peg.2528.

homospermidine biosynthesis
- Putrescine + Spermidine <=> 1,3-Propanediamine + Homospermidine in the cytosol_0. Spermidine putrescine 4 aminobutyltransferase propane 1 3 diamine forming (EC 2.5.1.44, 2.5.1.45), encoded by fig|300269.12.peg.4884.

glycerol-3-phosphate to cytochrome bo oxidase electron transfer
- Glycerol-3-phosphate + Ubiquinone-8 => Glycerone-phosphate + Ubiquinol-8 in the cytosol_0. sn glycerol 3 phosphate ubiquinone 8 oxidoreductase (EC 1.1.5.3, 1.1.99.5), encoded by (fig|300269.12.peg.4353) or ((fig|300269.12.peg.2768) and (fig|300269.12.peg.2769)).
- Glycerol-3-phosphate + 2-Demethylmenaquinone 8 => Glycerone-phosphate + 2-Demethylmenaquinol 8 in the cytosol_0. anaerobic glycerol 3 phosphate dehydrogenase (EC 1.1.5.3, 1.1.99.5), encoded by (fig|300269.12.peg.4353) or ((fig|300269.12.peg.2769) and (fig|300269.12.peg.2768)).

superpathway of (Kdo)2-lipid A biosynthesis
- D-Arabinose5-phosphate <=> D-Ribulose5-phosphate in the cytosol_0. D arabinose 5 phosphate aldose ketose isomerase (EC 5.3.1.13), encoded by fig|300269.12.peg.3573.

(aminomethyl)phosphonate degradation
- H2O + PPi => 2 Phosphate + H+ in the cytosol_0. diphosphate phosphohydrolase (EC 3.6.1.1), encoded by fig|300269.12.peg.5224.

Lipid A-core biosynthesis (E. coli K-12)
- 3 H+ + kdo2-lipid a + ADP-L-glycero-D-manno-heptose <=> ADP + heptosyl-kdo2-lipidA in the cytosol_0. heptosyltransferase I (LPS core synthesis) (EC 2.4.-.-), encoded by fig|300269.12.peg.4490.
- ADP-L-glycero-D-manno-heptose + heptosyl-kdo2-lipidA <=> ADP + heptosyl-heptosyl-kdo2-lipidA in the cytosol_0. heptosyltransferase II (LPS core synthesis) (EC 2.-.-.-), encoded by fig|300269.12.peg.4491.

kievitone detoxification
- Kievitone hydrate <=> H2O + Kievitone in the cytosol_0. Kievitone-hydrate hydro-lyase (EC 4.2.1.95), encoded by (fig|300269.12.peg.2251) or (fig|300269.12.peg.145).

Tropane, piperidine and pyridine alkaloid biosynthesis
- 2 Putrescine <=> NH3 + Homospermidine in the cytosol_0. Putrescine:putrescine 4-aminobutyltransferase (ammonia-forming) (EC 2.5.1.44), encoded by fig|300269.12.peg.4884.

Phosphonate and phosphinate metabolism
- CTP + Ciliatine <=> PPi + H+ + CMPciliatine in the cytosol_0. CTP:ethanolamine-phosphate cytidylyltransferase (EC 2.7.7.14), encoded by fig|300269.12.peg.689.

anaerobic aromatic compound degradation (Thauera aromatica)
- H2O + 6-Oxo-2-hydroxycyclohexane-1-carboxyl-CoA <=> H+ + 3-Hydroxypimelyl-CoA in the cytosol_0. rxn03872 (EC 3.1.2.-, 3.7.1.21), encoded by (fig|300269.12.peg.382) or (fig|300269.12.peg.2657).

iron reduction and absorption
- NAD + H+ + 2 Fe2+ <=> NADH + 2 fe3 in the cytosol_0. Fe2 NAD oxidoreductase (EC 1.16.1.7), encoded by fig|300269.12.peg.920.

2-deoxy-D-glucose 6-phosphate degradation
- NAD + 2-Deoxy-D-gluconate <=> NADH + H+ + 3-Dehydro-2-deoxy-D-gluconate in the cytosol_0. 2-deoxy-D-gluconate 3-dehydrogenase (EC 1.1.1.125), encoded by fig|300269.12.peg.3572.

pyruvate fermentation to opines
- H2O + NAD + beta-Alanopine <=> NADH + Pyruvate + H+ + beta-Alanine in the cytosol_0. N D 1 carboxyethyl beta alanine NAD oxidoreductase beta alanine forming (EC 1.5.1.26), encoded by fig|300269.12.peg.70.

2-O-alpha-mannosyl-D-glycerate degradation
- H2O + 2(alpha-D-Mannosyl-6-phosphate)-D-glycerate <=> H+ + Glycerate + D-mannose-6-phosphate in the cytosol_0. 2 O 6 phospho alpha D mannosyl D glycerate 6 phosphomannohydrolase (EC 3.2.1.170), encoded by (fig|300269.12.peg.782) or (fig|300269.12.peg.783).

Carbon fixation pathways in prokaryotes
- (3S)-Citryl-CoA <=> Acetyl-CoA + Oxaloacetate + H+ in the cytosol_0. 3S citryl CoA oxaloacetate lyase acetyl CoA forming (EC 4.1.3.34), encoded by fig|300269.12.peg.1319.
- Fumarate + FADH2 => FAD + Succinate + H+ in the cytosol_0. Succinate:(acceptor) oxidoreductase (EC 1.3.99.1), encoded by (fig|300269.12.peg.771) or (fig|300269.12.peg.772) or (unknown gene and ((fig|300269.12.peg.774) or (fig|300269.12.peg.5149)) and ((fig|300269.12.peg.5150) or (fig|300269.12.peg.773))) or (fig|300269.12.peg.5147) or (fig|300269.12.peg.5148).

Steroid biosynthesis
- S-Adenosyl-L-methionine + Cycloartenol <=> S-Adenosyl-homocysteine + H+ + 24-Methylenecycloartanol in the cytosol_0. rxn07312 (EC 2.1.1.41), encoded by fig|300269.12.peg.3553.
- S-Adenosyl-L-methionine + Zymosterol <=> S-Adenosyl-homocysteine + H+ + Fecosterol in the cytosol_0. S-Adenosyl-L-methionine:zymosterol C-methyltransferase (EC 2.1.1.41), encoded by fig|300269.12.peg.3553.

fructan biosynthesis
- 2 Sucrose <=> D-Glucose + 1F-beta-D-Fructosylsucrose in the cytosol_0. sucrose sucrose 1 beta D fructosyltransferase (EC 2.4.1.99), encoded by fig|300269.12.peg.1093.

Steroid hormone biosynthesis
- H2O + Dehydroepiandrosterone sulfate <=> Sulfate + H+ + DHA in the cytosol_0. 3beta-Hydroxyandrost-5-en-17-one 3-sulfate sulfohydrolase (EC 3.1.6.2), encoded by fig|300269.12.peg.4312.

glycerol degradation I
- Glycerol [cytosol_0] <=> Glycerol [extracellular_0]. glycerol transport in/out via diffusion reversible, encoded by fig|300269.12.peg.4863.

Xylene degradation
- Pyruvate + Propanal <=> 4-Hydroxy-2-oxohexanoate in the cytosol_0. 4-hydroxy-2-oxopentanoate aldolase(p-xylene) (EC 4.1.3.-, 4.1.3.39, 4.1.3.43), encoded by fig|300269.12.peg.379.
- NAD + CoA + Propanal <=> NADH + H+ + Propionyl-CoA in the cytosol_0. propanal NAD oxidoreductase CoA acylating (EC 1.2.1.-, 1.2.1.87), encoded by (fig|300269.12.peg.2500) or (fig|300269.12.peg.2501).

citrate lyase activation
- ATP + Dephospho-CoA <=> Adenine + 2'-(5''-triphosphoribosyl)-3'-dephospho-CoA in the cytosol_0. ATP 3 dephospho CoA 5 triphosphoribosyltransferase (EC 2.4.2.52, 2.7.8.25), encoded by fig|300269.12.peg.3094.

superpathway of phospholipid biosynthesis I (bacteria)
- Glycerol-3-phosphate + strcoa => CoA + 1-octadecanoyl-sn-glycerol 3-phosphate in the cytosol_0. acyl CoA sn glycerol 3 phosphate 1 O acyltransferase (EC 2.3.1.15), encoded by fig|300269.12.peg.5001.

Clavulanic acid biosynthesis
- L-Arginine + Glyceraldehyde3-phosphate <=> Phosphate + H+ + L-N2-(2-Carboxyethyl)arginine in the cytosol_0. rxn03762 (EC 2.5.1.66), encoded by fig|300269.12.peg.3964.

Arachidonic acid metabolism
- 2 GSH + 15(S)-HPETE <=> H2O + Oxidized glutathione + 15(S)-HETE in the cytosol_0. Glutathione: 15-HPETE oxidoreductase (EC 1.11.1.9), encoded by fig|300269.12.peg.1734.
- 2 GSH + 5(S)-HPETE <=> H2O + Oxidized glutathione + 5-HETE in the cytosol_0. Glutathione: 5-HPETE oxidoreductase (EC 1.11.1.9), encoded by fig|300269.12.peg.1734.

Lipoic acid metabolism
- ATP + Lipoate <=> PPi + Lipoyl-AMP in the cytosol_0. ATP:lipoate adenylyltransferase (EC 2.7.7.63), encoded by (fig|300269.12.peg.5383) or (fig|300269.12.peg.5382).

Indole alkaloid biosynthesis
- S-Adenosyl-L-methionine + 16-Methoxy-2,3-dihydro-3-hydroxytabersonine <=> S-Adenosyl-homocysteine + H+ + Deacetoxyvindoline in the cytosol_0. S Adenosyl L methionine 16 methoxy 2 3 dihydro 3 hydroxytabersonine N methyltransferase (EC 2.1.1.99), encoded by fig|300269.12.peg.161.

D-Arginine and D-ornithine metabolism
- Ornithine <=> D-Ornithine in the cytosol_0. ornithine racemase (EC 5.1.1.10, 5.1.1.12, 5.1.1.9), encoded by (fig|300269.12.peg.4772) or (fig|300269.12.peg.2880).
- L-Arginine <=> D-Arginine in the cytosol_0. arginine racemase (EC 5.1.1.9), encoded by (fig|300269.12.peg.4772) or (fig|300269.12.peg.2880).

superoxide radicals degradation
- 2 H+ + 2 O2- => O2 + H2O2 in the cytosol_0. Superoxide:superoxide oxidoreductase (EC 1.15.1.1), encoded by (fig|300269.12.peg.4843) or (fig|300269.12.peg.1792) or (fig|300269.12.peg.1805).

choline-O-sulfate degradation
- H2O + Choline sulfate => Sulfate + H+ + Choline in the cytosol_0. Choline sulfate sulfohydrolase (EC 3.1.6.6), encoded by fig|300269.12.peg.4312.

TCA cycle VII (acetate-producers)
- L-Malate + Ubiquinone-8 => Oxaloacetate + Ubiquinol-8 in the cytosol_0. FAD dependent malate dehydrogenase (EC 1.1.5.4, 1.1.99.16), encoded by fig|300269.12.peg.2725.

glucose and glucose-1-phosphate degradation
- H2O + Glucose-1-phosphate => Phosphate + D-Glucose in the cytosol_0. D-Glucose-1-phosphate phosphohydrolase (EC 3.1.3.10), encoded by fig|300269.12.peg.1188.

rubber biosynthesis
- Isopentenyldiphosphate + Farnesyldiphosphate => PPi + H+ + trans,trans,cis-Geranylgeranyl diphosphate in the cytosol_0. Farnesyl diphosphate Isopentenyl diphosphate farnesyl cistransferase (EC 2.5.1.-), encoded by fig|300269.12.peg.221.

sophoraflavanone G biosynthesis
- DMAPP + Leachianone G <=> PPi + H+ + Sophoraflavanone G in the cytosol_0. dimethylallyl-diphosphate:leachianone-G 2''-dimethylallyltransferase (EC 2.5.1.71), encoded by fig|300269.12.peg.5165.
- DMAPP + Naringenin <=> PPi + H+ + Flavaprenin in the cytosol_0. dimethylallyl-diphosphate:naringenin 8-dimethylallyltransferase (EC 2.5.1.70), encoded by fig|300269.12.peg.4866.

galactitol degradation
- NAD + Galactitol 1-phosphate <=> NADH + L-Tagatose 6-phosphate in the cytosol_0. galactitol-1-phosphate:NAD+ oxidoreductase (EC 1.1.1.251), encoded by fig|300269.12.peg.2571.

formaldehyde oxidation II (glutathione-dependent)
- NADP + S-(Hydroxymethyl)glutathione <=> NADPH + H+ + S-Formylglutathione in the cytosol_0. S-(hydroxymethyl)glutathione:NADP+ oxidoreductase (EC 1.1.1.284), encoded by fig|300269.12.peg.383.

aromatic biogenic amine degradation (bacteria)
- Octopamine => NH3 + 4-Hydroxyphenylacetaldehyde in the cytosol_0. 1 4 hydroxyphenyl 2 aminoethanol hydro lyase deaminating 4 hydroxyphenylacetaldehyde forming (EC 4.2.1.87), encoded by (fig|300269.12.peg.2775) or (fig|300269.12.peg.2776).

Selenocompound metabolism
- H2O + Selenomethionine <=> NH3 + 2-Oxobutyrate + Methaneselenol in the cytosol_0. Selenomethionine methanethiol-lyase (deaminating) (EC 4.4.1.1, 4.4.1.11), encoded by fig|300269.12.peg.1424.
- H2O + ATP + Selenide <=> Phosphate + AMP + 2 H+ + Selenophosphate in the cytosol_0. ATP:selenide, water phosphotransferase (EC 2.7.9.3), encoded by fig|300269.12.peg.1656.

heterolactic fermentation
- NAD + 6-Phospho-D-gluconate <=> NADH + CO2 + D-Ribulose5-phosphate in the cytosol_0. rxn11040 (EC 1.1.1.343, 1.1.1.44), encoded by fig|300269.12.peg.2531.

superpathway of phospholipid biosynthesis II (plants)
- CTP + N-Methylethanolamine phosphate <=> PPi + CDP-N-methylethanolamine in the cytosol_0. CTP:N-methylethanolamine-phosphate cytidylyltransferase (EC 2.7.7.57), encoded by fig|300269.12.peg.3452.

ATP biosynthesis
- ADP [cytosol_0] + Phosphate [cytosol_0] + 4 H+ [extracellular_0] <=> H2O [cytosol_0] + ATP [cytosol_0] + 3 H+ [cytosol_0]. F1 ATPase (EC 3.6.3.14, 7.1.2.2), encoded by unknown gene and (fig|300269.12.peg.4622) and (fig|300269.12.peg.4624) and (fig|300269.12.peg.4621) and unknown gene and (fig|300269.12.peg.4623) and (fig|300269.12.peg.4620) and unknown gene and (fig|300269.12.peg.4616).

adenosylcobalamin biosynthesis II (aerobic)
- S-Adenosyl-L-methionine + UroporphyrinogenIII <=> S-Adenosyl-homocysteine + H+ + Precorrin 1 in the cytosol_0. S-adenosyl-L-methionine:uroporphyrinogen-III C-methyltransferase (EC 2.1.1.107), encoded by fig|300269.12.peg.4134.
- S-Adenosyl-L-methionine + Precorrin 1 <=> S-Adenosyl-homocysteine + Precorrin 2 in the cytosol_0. S-adenosyl-L-methionine:precorrin-1 C-methyltransferase (EC 2.1.1.107), encoded by fig|300269.12.peg.4134.

D-Alanine metabolism
- L-Alanine <=> D-Alanine in the cytosol_0. alanine racemase (EC 5.1.1.1), encoded by (fig|300269.12.peg.1402) or (fig|300269.12.peg.5014).
- ATP + 2 D-Alanine => ADP + Phosphate + H+ + Ala-Ala in the cytosol_0. D-AlanineD-Alanine ligase (ADP-forming) (EC 6.3.2.4), encoded by unknown gene.

Penicillin and cephalosporin biosynthesis
- H2O + Penam <=> H+ + Penicilloic acid in the cytosol_0. Penicillin hydrolase (EC 3.5.2.6), encoded by fig|300269.12.peg.5146.

Caprolactam degradation
- H2O + O2 + Cyclohexanamine <=> NH3 + H2O2 + Cyclohexanone in the cytosol_0. Cyclohexylamine:oxygen oxidoreductase (deaminating) (EC 1.4.3.12), encoded by (fig|300269.12.peg.3241) or (fig|300269.12.peg.3238).

superpathway of methylglyoxal degradation
- D-Lactate + Ubiquinone-8 => Pyruvate + Ubiquinol-8 in the cytosol_0. D-lactate dehydrogenase (EC 1.1.-.-, 1.1.2.4, 1.1.5.-), encoded by (fig|300269.12.peg.2634) or (fig|300269.12.peg.2103).

aerobic respiration I (cytochrome c)
- NADH + H+ + Ubiquinone-8 => NAD + Ubiquinol-8 in the cytosol_0. dihydronicotinamide adenine dinucleotide coenzyme Q reductase (EC 1.6.5.2, 1.6.5.3, 1.6.5.9), encoded by fig|300269.12.peg.1333.
- Succinate + Ubiquinone-8 <=> Fumarate + Ubiquinol-8 in the cytosol_0. fumarate reductase complex ie FRD involved in anaerobic respiration repressed in aerobic respiration (EC 1.3.5.1, 1.3.99.1), encoded by ((fig|300269.12.peg.5150) or (fig|300269.12.peg.773)) or ((fig|300269.12.peg.5148) and (fig|300269.12.peg.5147) and (fig|300269.12.peg.771) and unknown genes and (fig|300269.12.peg.772)) or (((fig|300269.12.peg.5150) or (fig|300269.12.peg.773)) and ((fig|300269.12.peg.5149) or (fig|300269.12.peg.774))).

L-methionine degradation II
- L-Methionine <=> MTTL + 2-Aminobut-2-enoate in the cytosol_0. L-methionine methanethiol-lyase (EC 4.4.1.11), encoded by fig|300269.12.peg.1424.

lactose degradation II
- H2O + 3-Ketolactose <=> beta-D-Glucose + 3-Keto-beta-D-galactose in the cytosol_0. 3-Ketolactose galactohydrolase (EC 3.2.1.23), encoded by fig|300269.12.peg.341.

Toluene degradation
- NAD + (Hydroxymethylphenyl)succinyl-CoA <=> NADH + H+ + Benzoylsuccinyl-CoA in the cytosol_0. (3S)-3-Hydroxyacyl-CoA:NAD+ oxidoreductase (EC 1.1.1.35), encoded by (fig|300269.12.peg.4772) or (fig|300269.12.peg.2880).

Carotenoid biosynthesis
- Violaxanthin <=> Neoxanthin in the cytosol_0. violaxanthin-neoxanthin isomerase (epoxide-opening) (EC 5.3.99.9), encoded by (fig|300269.12.peg.804) or (fig|300269.12.peg.5391).
- 9'-cis-Neoxanthin <=> 9-cis-Violaxanthin in the cytosol_0. violaxanthin neoxanthin isomerase epoxide opening (EC 5.3.99.9), encoded by (fig|300269.12.peg.804) or (fig|300269.12.peg.5391).

ophiobolin F biosynthesis
- Isopentenyldiphosphate + Geranylgeranyl diphosphate => PPi + H+ + pendp in the cytosol_0. geranylgeranyl diphosphate isopentenyl diphosphate transtransferase (EC 2.5.1.81), encoded by fig|300269.12.peg.3962.

Synthesis and degradation of ketone bodies
- NAD + (R)-3-Hydroxybutanoate <=> NADH + H+ + Acetoacetate in the cytosol_0. 3 Hydroxybutanoate NAD oxidoreductase (EC 1.1.1.30), encoded by fig|300269.12.peg.3440.

phenylmercury acetate degradation
- NADP + Hg <=> NADPH + H+ + Hg2+ in the cytosol_0. Hg:NADP+ oxidoreductase (EC 1.16.1.1), encoded by (fig|300269.12.peg.2504) or (fig|300269.12.peg.2505).

L-carnitine degradation I
- Carnitinyl-CoA <=> H2O + crotonobetainyl-CoA in the cytosol_0. Carnityl-CoA dehydratse (EC 4.2.1.-, 4.2.1.149), encoded by fig|300269.12.peg.53.
- Carnitine [extracellular_0] + gamma-butyrobetaine [cytosol_0] <=> Carnitine [cytosol_0] + gamma-butyrobetaine [extracellular_0]. Carnitine/butyrobetaine antiporter, encoded by fig|300269.12.peg.60.

Benzoate degradation
- H2O + 2-Oxocyclohexane-1-carbonyl-CoA <=> 2 H+ + Pimeloyl-CoA in the cytosol_0. rxn03871 (EC 3.1.2.-), encoded by (fig|300269.12.peg.382) or (fig|300269.12.peg.2657).

Metabolism of xenobiotics by cytochrome P450
- NADH + H+ + Chloral hydrate <=> H2O + NAD + Trichloroethanol in the cytosol_0. Trichloroethanol:NAD+ oxidoreductase (EC 1.1.1.1), encoded by (fig|300269.12.peg.2349) or (fig|300269.12.peg.1973) or (fig|300269.12.peg.4808) or (fig|300269.12.peg.5281) or (fig|300269.12.peg.352).

Glycosphingolipid biosynthesis - ganglio series
- CMP-N-acetylneuraminate + GM3 <=> CMP + H+ + GD3 in the cytosol_0. CMP N acetylneuraminate alpha N acetylneuraminyl 2 3 beta D galactoside alpha 2 8 N acetylneuraminyltransferase (EC 2.4.99.8), encoded by fig|300269.12.peg.454.
- H2O + GM1 <=> Galactose + GM2 in the cytosol_0. D Galactosyl N acetyl D galactosaminyl N acetylneuraminyl D galactosyl D glucosylceramide galactohydrolase (EC 3.2.1.23), encoded by fig|300269.12.peg.341.

Zeatin biosynthesis
- ATP + DMAPP <=> PPi + H+ + Isopentenyl-ATP in the cytosol_0. 2-Isopentenyl-diphosphate:ATP delta2-isopentenyltransferase (EC 2.5.1.-, 2.5.1.112), encoded by fig|300269.12.peg.3951.
- ADP + DMAPP <=> PPi + H+ + Isopentenyl-ADP in the cytosol_0. 2-Isopentenyl-diphosphate:ADP delta2-isopentenyltransferase (EC 2.5.1.-, 2.5.1.112), encoded by fig|300269.12.peg.3951.

pyruvate to cytochrome bo oxidase electron transfer
- H2O + Pyruvate + Ubiquinone-8 => CO2 + Acetate + Ubiquinol-8 in the cytosol_0. pyruvic cytochrome b1 dehydrogenase (EC 1.2.2.2, 1.2.5.1), encoded by fig|300269.12.peg.997.

long-chain fatty acid activation
- ATP + CoA + ocdca => PPi + AMP + H+ + strcoa in the cytosol_0. acyl coenzyme A ligase (EC 6.2.1.3), encoded by fig|300269.12.peg.1615.
- ATP + CoA + Myristic acid => PPi + AMP + H+ + Myristoyl-CoA in the cytosol_0. acyl coenzyme A ligase (EC 6.2.1.3), encoded by fig|300269.12.peg.1615.

vicianin bioactivation
- Mandelonitrile + Vicianose <=> H2O + (R)-Vicianin in the cytosol_0. rxn02604 (EC 3.2.1.119), encoded by (fig|300269.12.peg.4316) or (fig|300269.12.peg.4317).

L-lysine biosynthesis V
- NADPH + H+ + N2-Acetyl-L-aminoadipyl-delta-phosphate => NADP + Phosphate + N2-Acetyl-L-aminoadipate semialdehyde in the cytosol_0. rxn04658 (EC 1.2.1.-), encoded by fig|300269.12.peg.4364.

Sesquiterpenoid and triterpenoid biosynthesis
- Farnesyldiphosphate <=> PPi + H+ + alpha-Farnesene in the cytosol_0. 2E 6E farnesyl diphosphate lyase 3E 6E alpha farnesene forming (EC 4.2.3.46), encoded by fig|300269.12.peg.2869.

cinnamate esters biosynthesis
- UDP-glucose + H+ + (E)-Cinnamate <=> UDP + trans-Cinnamoyl beta-D-glucoside in the cytosol_0. UDPglucose:trans-cinnamate beta-D-glucosyltransferase (EC 2.4.1.177), encoded by fig|300269.12.peg.4710.

Atrazine degradation
- H2O + Biuret <=> NH3 + Allophanate in the cytosol_0. biuret amidohydrolase (EC 3.5.1.84), encoded by fig|300269.12.peg.4059.

superpathway of cytosolic glycolysis (plants), pyruvate dehydrogenase and TCA cycle
- NAD + CoA + 2-Oxoglutarate <=> NADH + CO2 + Succinyl-CoA in the cytosol_0. 2 Oxoglutarate dehydrogenase complex (EC 1.2.1.M9, 1.2.4.2, 1.8.1.4), encoded by (fig|300269.12.peg.776) or (fig|300269.12.peg.777).

Styrene degradation
- H2O + Acrylamide => NH3 + Acrylate in the cytosol_0. AMID5 (EC 3.5.1.4), encoded by fig|300269.12.peg.295.

trehalose biosynthesis I
- UDP-glucose + D-glucose-6-phosphate <=> UDP + Trehalose 6-phosphate in the cytosol_0. UDPglucose:D-glucose-6-phosphate 1-alpha-D-glucosyltransferase (EC 2.4.1.15), encoded by fig|300269.12.peg.1446.

arsenic detoxification (mammals)
- Arsenite [cytosol_0] <=> Arsenite [extracellular_0]. arsenite transporter via uniport, encoded by fig|300269.12.peg.4438.

sedoheptulose bisphosphate bypass
- ATP + Sedoheptulose7-phosphate <=> ADP + H+ + Sedoheptulose 1,7-bisphosphate in the cytosol_0. ATP:Sedoheptulose 7-phosphate 1-phosphotransferase (EC 2.7.1.11), encoded by fig|300269.12.peg.4851.

C5-Branched dibasic acid metabolism
- L-Citramalyl-CoA <=> H2O + Itaconyl-CoA in the cytosol_0. 3S citramalyl CoA hydro lyase itaconyl CoA forming (EC 4.2.1.56), encoded by (fig|300269.12.peg.4328) or (fig|300269.12.peg.4329).

L-cysteine degradation III
- HCN + Mercaptopyruvate <=> Pyruvate + H+ + Thiocyanate in the cytosol_0. 3-mercaptopyruvate:cyanide sulfurtransferase (EC 2.8.1.2), encoded by fig|300269.12.peg.876.

superpathway of purine nucleotides de novo biosynthesis II
- ATP + Formate + GAR => ADP + Phosphate + H+ + N-Formyl-GAR in the cytosol_0. glycinamide ribonucleotide transformylase (EC 2.1.2.-), encoded by fig|300269.12.peg.1544.

pentose phosphate pathway (oxidative branch) I
- NADP + D-glucose-6-phosphate <=> NADPH + H+ + 6-phospho-D-glucono-1-5-lactone in the cytosol_0. D glucose 6 phosphate NADP 1 oxidoreductase (EC 1.1.1.363, 1.1.1.49), encoded by fig|300269.12.peg.1541.

Monoterpenoid biosynthesis
- H2O + Geranyldiphosphate <=> PPi + H+ + Linalool in the cytosol_0. geranyl-diphosphate diphosphate-lyase [(3R)-linalool-forming] (EC 4.2.3.26), encoded by fig|300269.12.peg.1133.

2'-deoxymugineic acid phytosiderophore biosynthesis
- 3 S-Adenosyl-L-methionine <=> 4 H+ + 3 5-Methylthioadenosine + Nicotianamine in the cytosol_0. S adenosyl L methionine S adenosyl L methionine 3 amino 3 carboxypropyltransferase (EC 2.5.1.43), encoded by fig|300269.12.peg.3009.

L-leucine degradation I
- NAD + CoA + 4MOP => NADH + CO2 + Isovaleryl-CoA in the cytosol_0. 4 methyl 2 oxopentanoate NAD oxidoreductase CoA mehtylpropanoylating (EC 1.2.1.25), encoded by unknown gene.